Cardiolipin Biosynthesis CL(13:0/i-15:0/a-17:0/i-19:0) (SMP0197878)

Organism: Homo sapiens
Category: Metabolite Pathway / Metabolic

Description:
Cardiolipin (CL) is an important component of the inner mitochondrial membrane where it constitutes about 20% of the total lipid composition. It is essential for the optimal function of numerous enzymes that are involved in mitochondrial energy metabolism (Wikipedia). Cardiolipin biosynthesis occurs mainly in the mitochondria, but there also exists an alternative synthesis route for CDP-diacylglycerol that takes place in the endoplasmic reticulum. This second route may supplement this pathway. All membrane-localized enzymes are coloured dark green in the image. First, dihydroxyacetone phosphate (or glycerone phosphate) from glycolysis is used by the cytosolic enzyme glycerol-3-phosphate dehydrogenase [NAD(+)] to synthesize sn-glycerol 3-phosphate. Second, the mitochondrial outer membrane enzyme glycerol-3-phosphate acyltransferase esterifies an acyl-group to the sn-1 position of sn-glycerol 3-phosphate to form 1-acyl-sn-glycerol 3-phosphate (lysophosphatidic acid or LPA). Third, the enzyme 1-acyl-sn-glycerol-3-phosphate acyltransferase converts LPA into phosphatidic acid (PA or 1,2-diacyl-sn-glycerol 3-phosphate) by esterifying an acyl-group to the sn-2 position of the glycerol backbone. PA is then transferred to the inner mitochondrial membrane to continue cardiolipin synthesis. Fourth, magnesium-dependent phosphatidate cytidylyltransferase catalyzes the conversion of PA into CDP-diacylglycerol. Fifth, CDP-diacylglycerol--glycerol-3-phosphate 3-phosphatidyltransferase synthesizes phosphatidylglycerophosphate (PGP). Sixth, phosphatidylglycerophosphatase and protein-tyrosine phosphatase dephosphorylates PGP to form phosphatidylglycerol (PG). Last, cardiolipin synthase catalyzes the synthesis of cardiolipin by transferring a phosphatidyl group from a second CDP-diacylglycerol to PG. It requires a divalent metal cation cofactor.

Proteins:
Glycerol-3-phosphate dehydrogenase [NAD(+)], cytoplasmic (GPD1, P21695); 1-Acyl-sn-glycerol-3-phosphate acyltransferase epsilon (AGPAT5, Q9NUQ2); Phosphatidate cytidylyltransferase 2 (CDS2, O95674); CDP-diacylglycerol--glycerol-3-phosphate 3-phosphatidyltransferase, mitochondrial (PGS1, Q32NB8); Phosphatidylglycerophosphatase and protein-tyrosine phosphatase 1 (PTPMT1, Q8WUK0); Cardiolipin synthase (CRLS1, Q9UJA2); Glycerol-3-phosphate acyltransferase

Genes in the diagram:
GPAM

Metabolites:
CDP-DG(a-17:0/i-19:0); Coenzyme A; Cytidine monophosphate; Cytidine triphosphate; Dihydroxyacetone phosphate; Glycerol 3-phosphate; Hydrogen Ion; Isopentadecanoyl-CoA; NAD; NADH; PG(16:0/16:0); Phosphate; Pyrophosphate; Tridecanoyl-CoA; Water

Reactions among these elements:
1. Dihydroxyacetone phosphate + NADH => Glycerol 3-phosphate + NAD; catalyst: Glycerol-3-phosphate dehydrogenase [NAD(+)], cytoplasmic (GPD1)

References:
PMID 16678169, PMID 21173190, PMID 22409430, PMID 16460752, PMID 24549054, PMID 7772607, PMID 14702039, PMID 17974005